# Cardiolipin Biosynthesis CL(12:0/i-14:0/i-14:0/a-17:0) (SMP0268134)

Organism: Mus musculus
Category: Metabolite Pathway / Metabolic

## Summary
Cardiolipin (CL) is an important component of the inner mitochondrial membrane where it constitutes about 20% of the total lipid composition. It is essential for the optimal function of numerous enzymes that are involved in mitochondrial energy metabolism (Wikipedia). Cardiolipin biosynthesis occurs mainly in the mitochondria, but there also exists an alternative synthesis route for CDP-diacylglycerol that takes place in the endoplasmic reticulum. This second route may supplement this pathway. All membrane-localized enzymes are coloured dark green in the image. First, dihydroxyacetone phosphate (or glycerone phosphate) from glycolysis is used by the cytosolic enzyme glycerol-3-phosphate dehydrogenase [NAD(+)] to synthesize sn-glycerol 3-phosphate. Second, the mitochondrial outer membrane enzyme glycerol-3-phosphate acyltransferase esterifies an acyl-group to the sn-1 position of sn-glycerol 3-phosphate to form 1-acyl-sn-glycerol 3-phosphate (lysophosphatidic acid or LPA). Third, the enzyme 1-acyl-sn-glycerol-3-phosphate acyltransferase converts LPA into phosphatidic acid (PA or 1,2-diacyl-sn-glycerol 3-phosphate) by esterifying an acyl-group to the sn-2 position of the glycerol backbone. PA is then transferred to the inner mitochondrial membrane to continue cardiolipin synthesis. Fourth, magnesium-dependent phosphatidate cytidylyltransferase catalyzes the conversion of PA into CDP-diacylglycerol. Fifth, CDP-diacylglycerol--glycerol-3-phosphate 3-phosphatidyltransferase synthesizes phosphatidylglycerophosphate (PGP). Sixth, phosphatidylglycerophosphatase and protein-tyrosine phosphatase dephosphorylates PGP to form phosphatidylglycerol (PG). Last, cardiolipin synthase catalyzes the synthesis of cardiolipin by transferring a phosphatidyl group from a second CDP-diacylglycerol to PG. It requires a divalent metal cation cofactor.

## Reactions among these elements
1. Dihydroxyacetone phosphate + NADH => Glycerol 3-phosphate + NAD; catalysed by Glycerol-3-phosphate dehydrogenase [NAD(+)], cytoplasmic (Gpd1)
2. Lauroyl-CoA + Glycerol 3-phosphate => Coenzyme A + LysoPA(12:0/0:0); catalysed by Glycerol-3-phosphate acyltransferase (Gpam), glycerol-3-phosphate acyltransferase

## Proteins
Glycerol-3-phosphate dehydrogenase [NAD(+)], cytoplasmic (Gpd1, P13707); Glycerol-3-phosphate dehydrogenase [NAD(+)], cytoplasmic (Gpd1, Q5DTS5); 1-Acyl-sn-glycerol-3-phosphate acyltransferase epsilon (Agpat5, Q9D1E8); 1-acyl-sn-glycerol-3-phosphate acyltransferase epsilon (Agpat5, Q8CGN6); Phosphatidate cytidylyltransferase 2 (Cds2, Q99L43); Phosphatidate cytidylyltransferase 2 (Cds2, Q6NSU1); CDP-diacylglycerol--glycerol-3-phosphate 3-phosphatidyltransferase, mitochondrial (Pgs1, Q8BHF7); CDP-diacylglycerol--glycerol-3-phosphate 3-phosphatidyltransferase, mitochondrial (Pgs1, Q8R4R7); Phosphatidylglycerophosphatase and protein-tyrosine phosphatase 1 (Ptpmt1, Q66GT5); Phosphatidylglycerophosphatase and protein-tyrosine phosphatase 1 (Ptpmt1, Q9D622); Glycerol-3-phosphate acyltransferase; Cardiolipin synthase

## Genes in the diagram
Gpam, Crls1

## Metabolites
CDP-DG(i-14:0/a-17:0); Coenzyme A; Cytidine monophosphate; Cytidine triphosphate; Dihydroxyacetone phosphate; Glycerol 3-phosphate; Hydrogen Ion; Isotetradecanoyl-CoA; Lauroyl-CoA; LysoPA(12:0/0:0); NAD; NADH; PG(16:0/16:0); Phosphate; Pyrophosphate; Water

## References
PMID 3027100, PMID 3755721, PMID 3015943, PMID 1721057, PMID 16682971, PMID 16141072